One subsystem of Path2Models BMID000000142077, a genome-scale metabolic model of Clostridium saccharoperbutylacetonicum N1-4(HMT): 8 reactions and 8 genes.
The model assigns no subsystems; reactions are grouped by the KEGG pathway of their KEGG reaction, so a group may be only a fragment of its pathway. Arrows are two-way because the pipeline did not curate directions.

- H2O + (2E)-Octadecenoyl-[acp] <=> 3-Hydroxyoctadecanoyl-[acp] in the intracellular. R07764 (EC 4.2.1.134), encoded by Cspa_c11680.
- H(+) + 3-Oxostearoyl-[acp] + NADPH <=> 3-Hydroxyoctadecanoyl-[acp] + NADP(+) in the intracellular. R07763 (EC 1.1.1.100), encoded by Cspa_c11650 or Cspa_c39800 or Cspa_c41830.
- H(+) + 3-oxooctadecanoyl-CoA(4-) + NADPH <=> 3-hydroxyoctadecanoyl-CoA(4-) + NADP(+) in the intracellular. R07759 (EC 1.1.1.-, 1.1.1.211, 1.1.1.330), encoded by Cspa_c11650 or Cspa_c39800 or Cspa_c41830.
- CO(2) + 3-Oxostearoyl-[acp] + holo-[acyl-carrier protein] <=> carboxyacetyl-[acyl-carrier protein] + palmitoyl-[acyl-carrier protein] in the intracellular. R07762 (EC 2.3.1.179, 2.3.1.199, 2.3.1.41), encoded by Cspa_c11660 or Cspa_c35910.
- H(+) + NADH(2-) + (2E)-Octadecenoyl-[acp] <=> Octadecanoyl-[acyl-carrier protein] + NAD(+) in the intracellular. R07765 (EC 1.3.1.93), encoded by Cspa_c11630.
- H2O + oleoyl-CoA(4-) <=> H(+) + CoA + oleate in the intracellular. Oleoyl-CoA hydrolase (EC 3.1.2.-, 3.1.2.2, 3.1.2.20), encoded by Cspa_c18770.
- H2O + stearoyl-CoA(4-) <=> H(+) + CoA + stearate in the intracellular. Stearoyl-CoA hydrolase (EC 3.1.2.2, 3.1.2.20), encoded by Cspa_c18770.
- H2O + palmitoyl-CoA <=> H(+) + palmitate + CoA in the intracellular. Palmitoyl-CoA hydrolase (EC 3.1.2.2, 3.1.2.22), encoded by Cspa_c18770.

Genes: Cspa_c11680, Cspa_c11660, Cspa_c35910, Cspa_c11650, Cspa_c39800, Cspa_c41830, Cspa_c11630, Cspa_c18770

Subsystem: Biosynthesis of unsaturated fatty acids